glycolysis II (from fructose 6-phosphate) in an organism or community that the file does not name
Subsystem of SRR22360822_bin.23 (ParkinsonLab/Chicken_microbiome), a genome-scale metabolic model of an organism or community that the file does not name. It holds 9 reactions and 2 genes.

1. ATP:pyruvate 2-O-phosphotransferase (rxn00148_c0), EC 2.7.1.40
   H+ + ADP + Phosphoenolpyruvate => ATP + Pyruvate  (cytosol)
   Genes: k141_87873_3080_1671

2. GTP:pyruvate 2-O-phosphotransferase (rxn00304_c0), EC 2.7.1.40
   H+ + Phosphoenolpyruvate + GDP => Pyruvate + GTP  (cytosol)
   Genes: k141_87873_3080_1671

3. CTP:pyruvate 2-O-phosphotransferase (rxn00411_c0), EC 2.7.1.40
   H+ + Phosphoenolpyruvate + CDP => Pyruvate + CTP  (cytosol)
   Genes: k141_87873_3080_1671

4. UTP:pyruvate 2-O-phosphotransferase (rxn00460_c0), EC 2.7.1.40
   H+ + UDP + Phosphoenolpyruvate => Pyruvate + UTP  (cytosol)
   Genes: k141_87873_3080_1671

5. ITP:pyruvate 2-O-phosphotransferase (rxn00517_c0), EC 2.7.1.40
   H+ + Phosphoenolpyruvate + IDP => Pyruvate + ITP  (cytosol)
   Genes: k141_87873_3080_1671

6. dATP:pyruvate 2-O-phosphotransferase (rxn00840_c0), EC 2.7.1.40
   H+ + Phosphoenolpyruvate + dADP => Pyruvate + dATP  (cytosol)
   Genes: k141_87873_3080_1671

7. 2-Phospho-D-glycerate 2,3-phosphomutase (rxn01106_c0), EC 5.4.2.12
   2-Phospho-D-glycerate <=> 3-Phosphoglycerate  (cytosol)
   Genes: k141_78067_3850_2324

8. dGTP:pyruvate 2-O-phosphotransferase (rxn01354_c0), EC 2.7.1.40
   H+ + Phosphoenolpyruvate + dGDP => Pyruvate + dGTP  (cytosol)
   Genes: k141_87873_3080_1671

9. NTP:pyruvate O2-phosphotransferase (rxn01667_c0), EC 2.7.1.40
   H+ + Phosphoenolpyruvate + NDP => Pyruvate + NTP  (cytosol)
   Genes: k141_87873_3080_1671